One subsystem of Gut microbiome atlas model msp_0082c, a genome-scale metabolic model of Providencia rettgeri 2 (metagenomic species pangenome msp_0082c): 66 reactions.
The model file names no subsystems; reactions are grouped by the subsystem or pathway that their identifiers have in BiGG, VMH, KEGG or MetaCyc, so a group may be only a fragment of its pathway.

1. ATP phosphohydrolase (protein-secreting), EC 3.6.1.3, 3.6.1.5, 3.6.1.8, 3.6.1.15, 3.6.3.1, 3.6.3.2, 3.6.3.3, 3.6.3.4, 3.6.3.5, 3.6.3.6, 3.6.3.7, 3.6.3.8, 3.6.3.9, 3.6.3.10, 3.6.3.11, 3.6.3.12, 3.6.3.14, 3.6.3.15, 3.6.3.16, 3.6.3.17, 3.6.3.18, 3.6.3.19, 3.6.3.20, 3.6.3.21, 3.6.3.22, 3.6.3.23, 3.6.3.24, 3.6.3.25, 3.6.3.26, 3.6.3.27, 3.6.3.28, 3.6.3.29, 3.6.3.30, 3.6.3.31, 3.6.3.32, 3.6.3.33, 3.6.3.34, 3.6.3.35, 3.6.3.36, 3.6.3.37, 3.6.3.38, 3.6.3.39, 3.6.3.40, 3.6.3.41, 3.6.3.42, 3.6.3.43, 3.6.3.44, 3.6.3.46, 3.6.3.47, 3.6.3.48, 3.6.3.49, 3.6.3.50, 3.6.3.51, 3.6.3.52, 3.6.3.53, 3.6.4.1, 3.6.4.2, 3.6.4.3, 3.6.4.4, 3.6.4.5, 3.6.4.6, 3.6.4.7, 3.6.4.8, 3.6.4.9, 3.6.4.10, 3.6.4.11, 3.6.1.-
   H2O + ATP -> ADP + Phosphate + H+  (cytosol)

2. ATP pyrophosphate-lyase (cyclizing), EC 4.6.1.1
   ATP -> PPi + cAMP  (cytosol)

3. ATP:AMP phosphotransferase, EC 2.7.4.3
   ATP + AMP <-> 2 ADP  (cytosol)

4. AMP phosphoribohydrolase, EC 3.2.2.4
   H2O + AMP <-> ribose-5-phosphate + Adenine  (cytosol)

5. AMP:pyrophosphate phosphoribosyltransferase, EC 2.4.2.7, 2.4.2.8
   PRPP + Adenine -> PPi + AMP  (cytosol)

6. Adenine aminohydrolase, EC 3.5.4.2
   H2O + H+ + Adenine -> NH3 + HYXN  (cytosol)

7. IMP:pyrophosphate phosphoribosyltransferase, EC 2.4.2.8
   PRPP + HYXN -> PPi + IMP  (cytosol)

8. Inosine 5'-monophosphate phosphohydrolase, EC 3.1.3.5, 3.1.3.5
   H2O + IMP -> Phosphate + H+ + Inosine  (cytosol)

9. inosine:orthophosphate ribosyltransferase, EC 2.4.2.1, 2.4.2.15
   Phosphate + H+ + Inosine <-> HYXN + Ribose 1-phosphate  (cytosol)

10. Deoxyinosine:orthophosphate ribosyltransferase, EC 2.4.2.1, 2.4.2.4
   Phosphate + H+ + Deoxyinosine <-> HYXN + deoxyribose-1-phosphate  (cytosol)

11. Deoxyguanosine:orthophosphate ribosyltransferase, EC 2.4.2.1, 2.4.2.4
   Phosphate + H+ + Deoxyguanosine <-> Guanine + deoxyribose-1-phosphate  (cytosol)

12. GMP:pyrophosphate phosphoribosyltransferase, EC 2.4.2.7, 2.4.2.8, 2.4.2.22
   PRPP + Guanine -> PPi + GMP  (cytosol)

13. ATP:(d)GMP phosphotransferase, EC 2.7.4.8
   ATP + GMP <-> ADP + GDP  (cytosol)

14. Guanosine 5'-monophosphate phosphohydrolase, EC 3.1.3.5, 3.1.3.5
   H2O + GMP -> Phosphate + H+ + Guanosine  (cytosol)

15. guanosine:orthophosphate ribosyltransferase, EC 2.4.2.1, 2.4.2.15
   Phosphate + H+ + Guanosine <-> Guanine + Ribose 1-phosphate  (cytosol)

16. Guanine aminohydrolase, EC 3.5.4.3
   H2O + H+ + Guanine -> NH3 + XAN  (cytosol)

17. XMP:pyrophosphate phosphoribosyltransferase, EC 2.4.2.22, 2.4.2.8
   PRPP + XAN -> PPi + XMP  (cytosol)

18. IMP:NAD+ oxidoreductase, EC 1.1.1.205
   H2O + NAD + IMP <-> NADH + H+ + XMP  (cytosol)

19. Xanthosine-5'-phosphate:ammonia ligase (AMP-forming), EC 6.3.4.1, 6.3.5.2
   ATP + NH3 + XMP <-> PPi + AMP + H+ + GMP  (cytosol)

20. Xanthosine-5'-phosphate:L-glutamine amido-ligase (AMP-forming), EC 6.3.5.2
   H2O + ATP + L-Glutamine + XMP -> PPi + AMP + L-Glutamate + H+ + GMP  (cytosol)

21. Xanthosine 5'-phosphate phosphohydrolase, EC 3.1.3.5, 3.1.3.5
   H2O + XMP -> Phosphate + H+ + Xanthosine  (cytosol)

22. Xanthosine:orthophosphate ribosyltransferase, EC 2.4.2.1
   Phosphate + H+ + Xanthosine <-> XAN + Ribose 1-phosphate  (cytosol)

23. Adenosine:orthophosphate ribosyltransferase, EC 2.4.2.1
   Phosphate + H+ + Adenosine <-> Adenine + Ribose 1-phosphate  (cytosol)

24. Deoxyadenosine:orthophosphate ribosyltransferase, EC 2.4.2.1, 2.4.2.4
   Phosphate + H+ + Deoxyadenosine <-> Adenine + deoxyribose-1-phosphate  (cytosol)

25. IMP 1,2-hydrolase (decyclizing), EC 3.5.4.10
   H2O + IMP <-> FAICAR  (cytosol)

26. IMP:L-aspartate ligase (GDP-forming), EC 6.3.4.4
   GTP + L-Aspartate + IMP <-> Phosphate + GDP + 2 H+ + Adenylosuccinate  (cytosol)

27. N6-(1,2-Dicarboxyethyl)AMP AMP-lyase, EC 4.3.2.2
   Adenylosuccinate <-> AMP + Fumarate  (cytosol)

28. 1-(5'-Phosphoribosyl)-5-amino-4-(N-succinocarboxamide)-imidazole, EC 4.3.2.2
   SAICAR <-> Fumarate + AICAR  (cytosol)

29. 10-Formyltetrahydrofolate:5'-phosphoribosyl-5-amino-4-, EC 2.1.2.3
   10-Formyltetrahydrofolate + AICAR -> Tetrahydrofolate + FAICAR  (cytosol)

30. Adenosine 5'-monophosphate phosphohydrolase, EC 3.1.3.5, 3.1.3.5
   H2O + AMP -> Phosphate + H+ + Adenosine  (cytosol)

31. ATP:adenosine 5'-phosphotransferase, EC 2.7.1.20, 2.7.1.74
   ATP + Adenosine -> ADP + AMP  (cytosol)

32. Adenosine aminohydrolase, EC 3.5.4.4
   H2O + H+ + Adenosine -> NH3 + Inosine  (cytosol)

33. P1,P4-Bis(5'-adenosyl) tetraphosphate nucleotidohydrolase, EC 3.6.1.17
   H2O + AppppA -> ATP + AMP  (cytosol)

34. Guanosine 5'-triphosphate pyrophosphohydrolase, EC 3.6.1.8, 3.6.1.19
   H2O + GTP -> PPi + GMP  (cytosol)

35. ATP:GTP 3'-pyrophosphotransferase, EC 2.7.6.5
   ATP + GTP -> AMP + Guanosine 5'-triphosphate,3'-diphosphate  (cytosol)

36. Guanosine 3'-diphosphate 5'-triphosphate 5'-phosphohydrolase, EC 3.6.1.11, 3.6.1.40
   H2O + Guanosine 5'-triphosphate,3'-diphosphate -> Phosphate + H+ + Guanosine 3',5'-bis(diphosphate)  (cytosol)

37. GTP:pyruvate O2-phosphotransferase, EC 2.7.1.40
   GDP + Phosphoenolpyruvate -> Pyruvate + GTP  (cytosol)

38. GTP pyrophosphate-lyase (cyclizing), EC 4.6.1.1, 4.6.1.2
   GTP -> PPi + cGMP  (cytosol)

39. ATP:adenylylsulfate 3'-phosphotransferase, EC 2.7.1.25
   ATP + APS -> ADP + 3-phosphoadenylylsulfate  (cytosol)

40. Inosine 5'-triphosphate pyrophosphohydrolase, EC 3.6.1.8, 3.6.1.19
   H2O + ITP -> PPi + IMP  (cytosol)

41. ADPribose ribophosphohydrolase, EC 3.6.1.13
   H2O + ADPribose -> AMP + ribose-5-phosphate  (cytosol)

42. 5-Phosphoribosylamine:pyrophosphate phosphoribosyltransferase, EC 2.4.2.14
   H2O + L-Glutamine + PRPP -> PPi + L-Glutamate + 5-Phosphoribosylamine  (cytosol)

43. 5-Phospho-D-ribosylamine:glycine ligase (ADP-forming), EC 6.3.4.13
   ATP + Glycine + 5-Phosphoribosylamine -> ADP + Phosphate + H+ + GAR  (cytosol)

44. 10-Formyltetrahydrofolate:5'-phosphoribosylglycinamide, EC 2.1.2.2
   10-Formyltetrahydrofolate + GAR -> H+ + Tetrahydrofolate + N-Formyl-GAR  (cytosol)

45. 5'-Phosphoribosylformylglycinamide:L-glutamine amido-ligase, EC 6.3.5.3
   H2O + ATP + L-Glutamine + N-Formyl-GAR -> ADP + Phosphate + L-Glutamate + H+ + 5'-Phosphoribosylformylglycinamidine  (cytosol)

46. 2-(Formamido)-N1-(5-phosphoribosyl)acetamidine cyclo-ligase, EC 6.3.3.1
   ATP + 5'-Phosphoribosylformylglycinamidine <-> ADP + Phosphate + H+ + AIR  (cytosol)

47. P1,P4-Bis(5'-nucleosyl)-tetraphosphate nucleotidohydrolase, EC 3.6.1.17
   H2O + GppppG -> GTP + GMP  (cytosol)

48. Deoxyadenosine aminohydrolase, EC 3.5.4.4
   H2O + H+ + Deoxyadenosine -> NH3 + Deoxyinosine  (cytosol)

49. P1,P4-Bis(5'-nucleosyl)-tetraphosphate nucleotidohydrolase, EC 3.6.1.17
   H2O + XppppX -> XMP + XTP  (cytosol)

50. XTP pyrophosphohydrolase, EC 3.6.1.19
   H2O + XTP -> PPi + XMP  (cytosol)

51. 2'-Deoxyinosine-5'-triphosphate pyrophosphohydrolase, EC 3.6.1.19
   H2O + dITP -> PPi + dIMP  (cytosol)

52. 2',3'-Cyclic AMP 3'-nucleotidohydrolase, EC 3.1.4.16
   H2O + 2',3'-Cyclic AMP -> 3'-AMP  (cytosol)

53. 3'-Adenosine monophosphate phosphohydrolase, EC 3.1.3.6
   H2O + 3'-AMP -> Phosphate + H+ + Adenosine  (cytosol)

54. (S)(+)-Allantoin racemase, EC 5.1.99.3
   Allantoin <-> (R)-Allantoin  (cytosol)

55. 1-(5'-Phosphoribosyl)-5-amino-4-imidazolecarboxamide:pyrophosphate, EC 2.4.2.7
   PRPP + 5-Amino-4-imidazolecarboxyamide -> PPi + AICAR  (cytosol)

56. 1-(5-Phosphoribosyl)-5-amino-4-carboxyimidazole:L-aspartate ligase, EC 6.3.2.6
   ATP + L-Aspartate + 5'-Phosphoribosyl-4-carboxy-5-aminoimidazole -> ADP + Phosphate + 2 H+ + SAICAR  (cytosol)

57. 2',3'-Cyclic GMP 3'-nucleotidohydrolase, EC 3.1.4.16
   H2O + 2',3'-Cyclic GMP -> Gp  (cytosol)

58. Guanosine 3'-phosphate phosphohydrolase, EC 3.1.3.6
   H2O + Gp -> Phosphate + H+ + Guanosine  (cytosol)

59. 5-carboxyamino-1-(5-phospho-D-ribosyl)imidazole carboxymutase, EC 5.4.99.18
   5'-Phosphoribosyl-4-carboxy-5-aminoimidazole -> H+ + 5-phosphoribosyl-5-carboxyaminoimidazole  (cytosol)

60. Ribonucleotide reductase: GDP, EC 1.17.4.1
   GDP + trdrd -> H2O + dGDP + trdox  (cytosol)

61. dATP:pyruvate O2-phosphotransferase, EC 2.7.1.40
   Phosphoenolpyruvate + dGDP -> Pyruvate + dGTP  (cytosol)

62. 2'-Deoxyguanosine 5'-triphosphate pyrophosphohydrolase, EC 3.6.1.19
   H2O + dGTP -> PPi + dGMP  (cytosol)

63. 2'-Deoxyguanosine 5'-monophosphate phosphohydrolase, EC 3.1.3.5, 3.1.3.5
   H2O + dGMP -> Phosphate + H+ + Deoxyguanosine  (cytosol)

64. dGTP triphosphohydrolase, EC 3.1.5.1
   H+ + Deoxyguanosine + Triphosphate -> H2O + dGTP  (cytosol)

65. ATP:(d)GMP phosphotransferase, EC 2.7.4.12, 2.7.4.8
   ATP + dGMP <-> ADP + dGDP  (cytosol)

66. Ribonucleotide reductase: GTP, EC 1.17.4.2
   GTP + trdrd -> H2O + dGTP + trdox  (cytosol)

Subsystem: Purine metabolism